(02.8.1) Glycerol Metabolism in an organism or community that the file does not name
Subsystem of bacc_sp_cf (Porthmeus/MeMoMe), a genome-scale metabolic model of an organism or community that the file does not name. It holds 6 reactions.

- ATP + Glycerol ⇌ ADP + Glycerol-3-phosphate + H+ in the cytosol. ATP:glycerol 3-phosphotransferase (EC 2.7.1.30), no gene assigned.
- NAD + Glycerol-3-phosphate ⇌ H+ + NADH + Glycerone-phosphate in the cytosol. sn-Glycerol-3-phosphate:NAD+ 2-oxidoreductase (EC 1.1.1.8, 1.1.1.94), no gene assigned.
- H+ + NADPH + Glycerone-phosphate → NADP + Glycerol-3-phosphate in the cytosol. sn-Glycerol-3-phosphate:NADP+ 2-oxidoreductase (EC 1.1.1.94), no gene assigned.
- H2O + Glycerone-phosphate → H+ + Phosphate + Glycerone in the cytosol. Glycerone phosphate phosphohydrolase (alkaline optimum) (EC 3.1.3.1, 3.1.3.2), no gene assigned.
- NAD + Glycerol ⇌ H+ + NADH + Glycerone in the cytosol. Glycerol:NAD+ oxidoreductase (EC 1.1.1.6), no gene assigned.
- NAD + Glycerol ⇌ H+ + NADH + D-Glyceraldehyde in the cytosol. Glycerol:NAD+ oxidoreductase (EC 1.1.1.-, 1.1.1.1, 1.1.1.21), no gene assigned.